One subsystem of metaCycRxns (SysBioChalmers/RAVEN), a genome-scale metabolic model of an organism or community that the file does not name: 4 reactions.

1. Acetyl-CoA:alkane-alpha,omega-diamine N-acetyltransferase, EC 2.3.1.57
   Acetyl-CoA + Putrescine -> CoA + N-Acetylputrescine + H+

2. N-Acetylputrescine:oxygen, EC 1.4.3.4
   N-Acetylputrescine + O2 + H2O -> NH3 + N4-Acetylaminobutanal + H2O2

3. N4-Acetylaminobutanal:NAD+ oxidoreductase, EC 1.2.1.3
   N4-Acetylaminobutanal + NAD + H2O -> 4-Acetamidobutanoate + NADH + 2 H+

4. 4-acetamidobutyrate deacetylase, EC 3.5.1.63
   4-Acetamidobutanoate + H2O -> GABA + Acetate

Subsystem: putrescine degradation III